Glycolysis / Gluconeogenesis in Ligilactobacillus salivarius
Subsystem of Lactobacillus salivarius strain BCRC 12574 (Tjmoutinho/Lactobacillus), a genome-scale metabolic model of Ligilactobacillus salivarius. It holds 22 reactions and 27 genes.
The model file names no subsystems; reactions are grouped by the subsystem or pathway that their identifiers have in BiGG, VMH, KEGG or MetaCyc, so a group may be only a fragment of its pathway.

- ATP + Oxaloacetate => ADP + CO2 + Phosphoenolpyruvate in the cytosol. ATP:oxaloacetate carboxy-lyase (transphosphorylating;phosphoenolpyruvate-forming) (EC 4.1.1.49), encoded by 1624__SBML_DOTpSBML_DOT__peg_._355.
- Oxaloacetate + ITP <=> CO2 + Phosphoenolpyruvate + IDP in the cytosol. ITP:oxaloacetate carboxy-lyase (adding ITP; phosphoenolpyruvate-forming) (EC 4.1.1.32), encoded by 1624__SBML_DOTpSBML_DOT__peg_._124.
- ATP + Pyruvate <=> ADP + Phosphoenolpyruvate + H+ in the cytosol. ATP:pyruvate 2-O-phosphotransferase (EC 2.7.1.40), encoded by 1624__SBML_DOTpSBML_DOT__peg_._1550.
- 2-Phospho-D-glycerate <=> H2O + Phosphoenolpyruvate in the cytosol. 2-phospho-D-glycerate hydro-lyase (phosphoenolpyruvate-forming) (EC 4.2.1.11), encoded by 1624__SBML_DOTpSBML_DOT__peg_._1257.
- H2O + Salicin-6P => beta-D-Glucose 6-phosphate + Saligenin in the cytosol. Salicin 6-phosphate glucohydrolase (EC 3.2.1.86), encoded by 1624__SBML_DOTpSBML_DOT__peg_._1817 or 1624__SBML_DOTpSBML_DOT__peg_._1817.
- beta-D-Glucose 6-phosphate <=> D-fructose-6-phosphate in the cytosol. beta-D-Glucose 6-phosphate ketol-isomerase (EC 5.3.1.9), encoded by 1624__SBML_DOTpSBML_DOT__peg_._288.
- ATP + beta-D-Glucose <=> ADP + H+ + beta-D-Glucose 6-phosphate in the cytosol. ATP:beta-D-glucose 6-phosphotransferase (EC 2.7.1.1, 2.7.1.2), encoded by 1624__SBML_DOTpSBML_DOT__peg_._183.
- D-glucose-6-phosphate <=> beta-D-Glucose 6-phosphate in the cytosol. alpha-D-Glucose 6-phosphate ketol-isomerase (EC 5.1.3.15, 5.3.1.9), encoded by 1624__SBML_DOTpSBML_DOT__peg_._288.
- NAD + Phosphate + Glyceraldehyde3-phosphate <=> NADH + H+ + 1,3-Bisphospho-D-glycerate in the cytosol. D-Glyceraldehyde-3-phosphate:NAD+ oxidoreductase(phosphorylating) (EC 1.2.1.12, 1.2.1.59), encoded by 1624__SBML_DOTpSBML_DOT__peg_._1254.
- ATP + 3-Phosphoglycerate <=> ADP + 1,3-Bisphospho-D-glycerate in the cytosol. ATP:3-phospho-D-glycerate 1-phosphotransferase (EC 2.7.2.3), encoded by 1624__SBML_DOTpSBML_DOT__peg_._1255.
- H+ + 1,3-Bisphospho-D-glycerate <=> DPG in the cytosol. 3-phospho-D-glycerate 1,2-phosphomutase (EC 5.4.2.1, 5.4.2.4), encoded by 1624__SBML_DOTpSBML_DOT__peg_._1244.
- Oxaloacetate + GTP => CO2 + GDP + Phosphoenolpyruvate in the cytosol. GTP:oxaloacetate carboxy-lyase (adding GTP;phosphoenolpyruvate-forming) (EC 4.1.1.32), encoded by 1624__SBML_DOTpSBML_DOT__peg_._124.
- NAD + L-Lactate <=> NADH + Pyruvate + H+ in the cytosol. (S)-Lactate:NAD+ oxidoreductase (EC 1.1.1.27), encoded by (1624__SBML_DOTpSBML_DOT__peg_._1057 or 1624__SBML_DOTpSBML_DOT__peg_._1721 or 1624__SBML_DOTpSBML_DOT__peg_._843) or (1624__SBML_DOTpSBML_DOT__peg_._1057 or 1624__SBML_DOTpSBML_DOT__peg_._1721 or 1624__SBML_DOTpSBML_DOT__peg_._843).
- Pyruvate + TPP + H+ => CO2 + 2-Hydroxyethyl-ThPP in the cytosol. pyruvate:thiamin diphosphate acetaldehydetransferase (decarboxylating) (EC 1.2.4.1, 2.2.1.6, 4.1.1.1), encoded by 1624__SBML_DOTpSBML_DOT__peg_._512 or (1624__SBML_DOTpSBML_DOT__peg_._544 and 1624__SBML_DOTpSBML_DOT__peg_._545).
- Lipoamide + 2-Hydroxyethyl-ThPP <=> TPP + S-Acetyldihydrolipoamide in the cytosol. 2-(alpha-Hydroxyethyl)thiamine diphosphate:lipoamide (EC 1.2.4.1), encoded by 1624__SBML_DOTpSBML_DOT__peg_._544 and 1624__SBML_DOTpSBML_DOT__peg_._545.
- Acetyl-CoA + Dihydrolipoamide <=> CoA + S-Acetyldihydrolipoamide in the cytosol. acetyl-CoA:enzyme N6-(dihydrolipoyl)lysine S-acetyltransferase (EC 2.3.1.12), encoded by 1624__SBML_DOTpSBML_DOT__peg_._543.
- Glyceraldehyde3-phosphate <=> Glycerone-phosphate in the cytosol. D-glyceraldehyde-3-phosphate aldose-ketose-isomerase (EC 5.3.1.1), encoded by 1624__SBML_DOTpSBML_DOT__peg_._1256.
- H2O + Arbutin-6P => Quinol + beta-D-Glucose 6-phosphate in the cytosol. Arbutin 6-phosphate glucohydrolase (EC 3.2.1.86), encoded by 1624__SBML_DOTpSBML_DOT__peg_._1817 or 1624__SBML_DOTpSBML_DOT__peg_._1817.
- 2-Phospho-D-glycerate <=> 3-Phosphoglycerate in the cytosol. 2-Phospho-D-glycerate 2,3-phosphomutase (EC 5.4.2.1, 5.4.2.11, 5.4.2.12), encoded by 1624__SBML_DOTpSBML_DOT__peg_._1183 or 1624__SBML_DOTpSBML_DOT__peg_._735 or 1624__SBML_DOTpSBML_DOT__peg_._933 or 1624__SBML_DOTpSBML_DOT__peg_._946.
- NAD + Ethanol <=> NADH + H+ + Acetaldehyde in the cytosol. Ethanol:NAD+ oxidoreductase (EC 1.1.1.1, 1.1.1.71), encoded by (1624__SBML_DOTpSBML_DOT__peg_._1861 or 1624__SBML_DOTpSBML_DOT__peg_._722) or (1624__SBML_DOTpSBML_DOT__peg_._1861 or 1624__SBML_DOTpSBML_DOT__peg_._722).
- Glucose-1-phosphate <=> D-glucose-6-phosphate in the cytosol. alpha-D-Glucose 1-phosphate 1,6-phosphomutase (EC 5.4.2.2, 5.4.2.5), encoded by 1624__SBML_DOTpSBML_DOT__peg_._1157.
- D-Glucose <=> beta-D-Glucose in the cytosol. D-glucose 1-epimerase (EC 5.1.3.3), encoded by 1624__SBML_DOTpSBML_DOT__peg_._1155 or 1624__SBML_DOTpSBML_DOT__peg_._941.

Genes: 1624__SBML_DOTpSBML_DOT__peg_._355, 1624__SBML_DOTpSBML_DOT__peg_._544, 1624__SBML_DOTpSBML_DOT__peg_._545, 1624__SBML_DOTpSBML_DOT__peg_._124, 1624__SBML_DOTpSBML_DOT__peg_._1550, 1624__SBML_DOTpSBML_DOT__peg_._1817, 1624__SBML_DOTpSBML_DOT__peg_._1254, 1624__SBML_DOTpSBML_DOT__peg_._288, 1624__SBML_DOTpSBML_DOT__peg_._1057, 1624__SBML_DOTpSBML_DOT__peg_._1721, 1624__SBML_DOTpSBML_DOT__peg_._843, 1624__SBML_DOTpSBML_DOT__peg_._1256, 1624__SBML_DOTpSBML_DOT__peg_._543, 1624__SBML_DOTpSBML_DOT__peg_._183, 1624__SBML_DOTpSBML_DOT__peg_._1255, 1624__SBML_DOTpSBML_DOT__peg_._1183, 1624__SBML_DOTpSBML_DOT__peg_._735, 1624__SBML_DOTpSBML_DOT__peg_._933, 1624__SBML_DOTpSBML_DOT__peg_._946, 1624__SBML_DOTpSBML_DOT__peg_._1861, 1624__SBML_DOTpSBML_DOT__peg_._722, 1624__SBML_DOTpSBML_DOT__peg_._512, 1624__SBML_DOTpSBML_DOT__peg_._1257, 1624__SBML_DOTpSBML_DOT__peg_._1244, 1624__SBML_DOTpSBML_DOT__peg_._1157, 1624__SBML_DOTpSBML_DOT__peg_._1155, 1624__SBML_DOTpSBML_DOT__peg_._941